AGORA2 Escherichia coli NE037: Glycerophospholipid metabolism (part 1 of 2)
Organism: Escherichia coli NE037
205 reactions and 80 genes.

1. 2-Acyl-1-(1-alkenyl)-sn-glycero-3-phosphate hydrolase (AAGPH)
   2-Acyl-1-(1-Alkenyl)-Sn-Glycero-3-Phosphate + H2O <=> 1-Alkenyl-2-acylglycerol + 2 H+ + phosphate  (cytosol)
   Genes: WP_001302045.1

2. CDPcholine:1-alkenyl-2-acylglycerol cholinephosphotransferase (AAGCPT)
   1-Alkenyl-2-acylglycerol + CDPcholine <=> Choline plasmalogen + CMP + H+  (cytosol)
   Genes: WP_001295633.1

3. Acetyl-CoA:1-alkyl-sn-glycero-3-phosphate 2-O-acetyltransferase (AGPAT)
   1-alkyl-sn-glycerol 3-phosphate(1-) + Acetyl-CoA + H+ <=> 2-Acetyl-1-alkyl-sn-glycero-3-phosphate + CoA  (cytosol)
   Genes: BE98_RS14745 or WP_000989419.1

4. 14-methyl-hexa-decanoyl-ACP[acyl-carrier-protein] transferase (AIHPDCOATA), EC 2.3.1.180
   14-methyl-hexa-decanoyl-ACP + CoA <=> acyl carrier protein + fa12coa,Anteiso-C17:0 CoA Anteisoheptadecanoyl-CoA  (cytosol)
   Genes: BE98_RS09380 or BE98_RS30945 or BE98_RS08370

5. 2-methylbutanoyl-CoA[acyl-carrier-protein] transferase (2MBCOATA), EC 2.3.1.180
   2-methylbutanoyl-CoA(4-) + acyl carrier protein <=> 2-methylbutanoyl-ACP,2-methylbutyryl-ACP + CoA  (cytosol)
   Genes: BE98_RS08370 or BE98_RS30945 or BE98_RS09380

6. 12-methyl-tetra-decanoyl-ACP[acyl-carrier-protein] transferase (AIPDCOATA), EC 2.3.1.180
   12-methyl-tetra-decanoyl-ACP + CoA <=> acyl carrier protein + fa4coa,Anteiso-C15:0 CoA Anteisopentadecanoyl-CoA  (cytosol)
   Genes: BE98_RS30945 or BE98_RS09380 or BE98_RS08370

7. 2-methylpropionyl-CoA[acyl-carrier-protein] transferase (IBCOATA), EC 2.3.1.180
   acyl carrier protein + isobutyryl-CoA(4-) <=> 2-methylpropionyl-ACP,isobutyryl-ACP + CoA  (cytosol)
   Genes: BE98_RS09380 or BE98_RS30945 or BE98_RS08370

8. 14-methyl-pentadecanoyl-ACP[acyl-carrier-protein] transferase (IHDCOATA), EC 2.3.1.180
   14-methyl-pentadecanoyl-ACP + CoA <=> acyl carrier protein + fa6coa,Iso-C16:0 CoA Isohexadecanoyl-CoA  (cytosol)
   Genes: BE98_RS08370 or BE98_RS30945 or BE98_RS09380

9. 15-methyl-hexa-decanoyl-ACP[acyl-carrier-protein] transferase (IHPDCOATA), EC 2.3.1.180
   15-methyl-hexa-decanoyl-ACP + CoA <=> acyl carrier protein + fa11coa, Iso-C17:0 CoA Isoheptadecanoyl-CoA  (cytosol)
   Genes: BE98_RS30945 or BE98_RS09380 or BE98_RS08370

10. 13-methyl-tetra-decanoyl-ACP[acyl-carrier-protein] transferase (IPDCOATA), EC 2.3.1.180
   13-methyl-tetra-decanoyl-ACP + CoA <=> acyl carrier protein + fa3coa,Iso-C15:0 CoA Isopentadecanoyl-CoA  (cytosol)
   Genes: BE98_RS09380 or BE98_RS30945 or BE98_RS08370

11. 12-methyl-tridecanoyl-ACP[acyl-carrier-protein] transferase (ITDCOATA), EC 2.3.1.180
   12-methyl-tridecanoyl-ACP + CoA <=> acyl carrier protein + fa1coa,Iso-C14:0 CoA Isotetradecanoyl-CoA  (cytosol)
   Genes: BE98_RS08370 or BE98_RS09380 or BE98_RS30945

12. 3-methylbutanoyl-CoA[acyl-carrier-protein] transferase (IVCOATA), EC 2.3.1.180
   acyl carrier protein + Isovaleryl-CoA <=> 3-methylbutanoyl-ACP,isovaleryl-ACP + CoA  (cytosol)
   Genes: BE98_RS30945 or BE98_RS09380 or BE98_RS08370

13. hexadecanoyl-ACP[acyl-carrier-protein] transferase (PMTCOATA), EC 2.3.1.180
   CoA + Palmitoyl-ACP (n-C16:0ACP) <=> acyl carrier protein + Palmitoyl-CoA (n-C16:0CoA)  (cytosol)
   Genes: BE98_RS08370 or BE98_RS30945 or BE98_RS09380

14. stearyl-ACP[acyl-carrier-protein] transferase (STCOATA), EC 2.3.1.180
   CoA + Octadecanoyl-ACP (n-C18:0ACP) <=> acyl carrier protein + Stearoyl-CoA (n-C18:0CoA)  (cytosol)
   Genes: BE98_RS08370 or BE98_RS30945 or BE98_RS09380

15. tetradecanoyl-ACP[acyl-carrier-protein] transferase (TDCOATA), EC 2.3.1.180
   CoA + Myristoyl-ACP (n-C14:0ACP) <=> acyl carrier protein + Tetradecanoyl-CoA (n-C14:0CoA)  (cytosol)
   Genes: BE98_RS08370 or BE98_RS09380 or BE98_RS30945

16. myristoyl-1-acylglycerol-3-phosphate O-acyltransferase (ACOAAGPAT140), EC 2.3.1.51
   1-tetradecanoyl-sn-glycerol 3-phosphate + Tetradecanoyl-CoA (n-C14:0CoA) => CoA + 1,2-ditetradecanoyl-sn-glycerol 3-phosphate  (cytosol)
   Genes: WP_001412666.1 or WP_000965712.1 or BE98_RS22535

17. CDP-diacylglycerol synthetase (n-C14:0) (DASYN140), EC 2.7.7.41
   CTP + H+ + 1,2-ditetradecanoyl-sn-glycerol 3-phosphate => CDP-1,2-ditetradecanoylglycerol + Diphosphate  (cytosol)
   Genes: BE98_RS12495 or WP_000922446.1 or WP_000890958.1 or BE98_RS02320

18. CDP-Diacylglycerol pyrophostatase (n-C14:0) (CDAPPA140), EC 3.6.1.26
   CDP-1,2-ditetradecanoylglycerol + H2O => CMP + 2 H+ + 1,2-ditetradecanoyl-sn-glycerol 3-phosphate  (cytosol)
   Genes: BE98_RS27590 or WP_000708998.1

19. Phosphatidylglycerol synthase (n-C14:0) (PGSA140), EC 2.7.8.5
   CDP-1,2-ditetradecanoylglycerol + Glycerol 3-phosphate => CMP + H+ + Phosphatidylglycerophosphate (ditetradecanoyl, n-C14:0)  (cytosol)
   Genes: WP_001160187.1 or BE98_RS15620 or BE98_RS12490

20. phosphatidylglycerol phosphate phosphatase (n-C14:0) (PGPP140), EC 3.1.3.27
   H2O + Phosphatidylglycerophosphate (ditetradecanoyl, n-C14:0) => Phosphatidylglycerol (ditetradecanoyl, n-C14:0) + phosphate  (cytosol)
   Genes: (WP_000154043.1 or BE98_RS04140) or (WP_001256538.1 or BE98_RS11975)

21. myristoyl-cardiolipin synthase (CLPNS140), EC 2.7.8.-
   2 Phosphatidylglycerol (ditetradecanoyl, n-C14:0) <=> cardiolipin (tetratetradecanoyl, n-C14:0) + Glycerol  (cytosol)
   Genes: BE98_RS10945 or BE98_RS06315

22. palmitoyl-cardiolipin synthase (CLPNS160), EC 2.7.8.-
   2 Phosphatidylglycerol (dihexadecanoyl, n-C16:0) <=> cardiolipin (tetrahexadecanoyl, n-C16:0) + Glycerol  (cytosol)
   Genes: BE98_RS06315 or BE98_RS10945

23. stearoyl-cardiolipin synthase (CLPNS180), EC 2.7.8.-
   2 Phosphatidylglycerol (dioctadecanoyl, n-C18:0) <=> cardiolipin (tetraoctadecanoyl, n-C18:0) + Glycerol  (cytosol)
   Genes: BE98_RS06315 or BE98_RS10945

24. anteisopentadecanoyl-cardiolipin synthase (CLPNSAI15), EC 2.7.8.-
   2 Phosphatidylglycerol (12-methyl-tetradecanoyl, anteiso-C15) <=> cardiolipin (12-methyl-tetradecanoyl, anteiso-C15) + Glycerol  (cytosol)
   Genes: BE98_RS06315 or BE98_RS10945

25. anteisoheptadecanoyl-cardiolipin synthase (CLPNSAI17), EC 2.7.8.-
   2 Phosphatidylglycerol (14-methyl-hexadecanoyl, anteiso-C17) <=> cardiolipin (14-methyl-hexadecanoyl, anteiso-C17) + Glycerol  (cytosol)
   Genes: BE98_RS10945 or BE98_RS06315

26. isotetradecanoyl-cardiolipin synthase (CLPNSI14), EC 2.7.8.-
   2 Phosphatidylglycerol (12-methyltridecanoyl, iso-C14) <=> cardiolipin (12-methyl-tridecanoyl, iso-C14) + Glycerol  (cytosol)
   Genes: BE98_RS06315 or BE98_RS10945

27. isopentadecanoyl-cardiolipin synthase (CLPNSI15), EC 2.7.8.-
   2 Phosphatidylglycerol (13-methyltetradecanoyl, iso-C15) <=> cardiolipin (13-methyl-tetradecanoyl, iso-C15) + Glycerol  (cytosol)
   Genes: BE98_RS10945 or BE98_RS06315

28. isohexadecanoyl-cardiolipin synthase (CLPNSI16), EC 2.7.8.-
   2 Phosphatidylglycerol (14-methylpentadecanoyl, iso-C16) <=> cardiolipin (14-methyl-pentadecanoyl, iso-C16) + Glycerol  (cytosol)
   Genes: BE98_RS10945 or BE98_RS06315

29. isoheptadecanoyl-cardiolipin synthase (CLPNSI17), EC 2.7.8.-
   2 Phosphatidylglycerol (15-methyl-hexadecanoyl, iso-C17) <=> cardiolipin (15-methyl-hexadecanoyl, iso-C17) + Glycerol  (cytosol)
   Genes: BE98_RS10945 or BE98_RS06315

30. Glycerol dehydrogenase (GLYCDx), EC 1.1.1.6
   Glycerol + NAD+ => glycerone + H+ + NADH  (cytosol)
   Genes: (BE98_RS27775 or BE98_RS05010 or WP_000374012.1) or (BE98_RS05010 or WP_000374012.1 or BE98_RS27775)

31. Glycerol Kinase (GLYK), EC 2.7.1.30
   ATP + Glycerol => ADP + Glycerol 3-phosphate + H+  (cytosol)
   Genes: BE98_RS27630 or WP_000136788.1

32. glycerol-3-phosphate acyltransferase (C12:0) (G3PAT120), EC 2.3.1.15
   Dodecanoyl-ACP (n-C12:0ACP) + Glycerol 3-phosphate => 1-acyl-sn-glycerol 3-phosphate(2-) + acyl carrier protein  (cytosol)
   Genes: (BE98_RS28280 or WP_001272796.1) or (BE98_RS22745 and BE98_RS09370)

33. 1-tetradecanoyl-sn-glycerol 3-phosphate O-acyltransferase (n-C12:0) (AGPAT120), EC 2.3.1.51
   1-acyl-sn-glycerol 3-phosphate(2-) + Dodecanoyl-ACP (n-C12:0ACP) => acyl carrier protein + 1,2-didodecanoyl-sn-glycerol 3-phosphate  (cytosol)
   Genes: BE98_RS22535 or WP_000965712.1 or WP_001412666.1

34. CDP-diacylglycerol synthetase (n-C12:0) (DASYN120), EC 2.7.7.41
   CTP + H+ + 1,2-didodecanoyl-sn-glycerol 3-phosphate => CDP-1,2-didodecanoylglycerol + Diphosphate  (cytosol)
   Genes: WP_000922446.1 or BE98_RS12495 or BE98_RS02320 or WP_000890958.1

35. CDP-Diacylglycerol pyrophostatase (n-C12:0) (CDAPPA120), EC 3.6.1.26
   CDP-1,2-didodecanoylglycerol + H2O => CMP + 2 H+ + 1,2-didodecanoyl-sn-glycerol 3-phosphate  (cytosol)
   Genes: WP_000708998.1 or BE98_RS27590

36. Phosphatidylglycerol synthase (n-C12:0) (PGSA120), EC 2.7.8.5
   CDP-1,2-didodecanoylglycerol + Glycerol 3-phosphate => CMP + H+ + Phosphatidylglycerophosphate (didodecanoyl, n-C12:0)  (cytosol)
   Genes: BE98_RS12490 or BE98_RS15620 or WP_001160187.1

37. phosphatidylglycerol phosphate phosphatase (n-C14:0) (PGPP120), EC 3.1.3.27
   H2O + Phosphatidylglycerophosphate (didodecanoyl, n-C12:0) => Phosphatidylglycerol (didodecanoyl, n-C12:0) + phosphate  (cytosol)
   Genes: (WP_000154043.1 or BE98_RS04140) or (WP_001256538.1 or BE98_RS11975)

38. Phosphatidylserine syntase (n-C12:0) (PSSA120), EC 2.7.8.8
   CDP-1,2-didodecanoylglycerol + L-serine => CMP + H+ + phosphatidylserine (didodecanoyl, n-C12:0)  (cytosol)
   Genes: BE98_RS20245

39. Phosphatidylserine decarboxylase (n-C12:0) (PSD120), EC 4.1.1.65
   H+ + phosphatidylserine (didodecanoyl, n-C12:0) => CO2 + phosphatidylethanolamine (didodecanoyl, n-C12:0)  (cytosol)
   Genes: BE98_RS28985

40. Lysophospholipase L1 (2-acylglycerophosphotidate, n-C12:0) (LPLIPAL1A120), EC 3.1.1.5
   1-acyl-sn-glycerol 3-phosphate(2-) + H2O => laurate + Glycerol 3-phosphate + H+  (cytosol)
   Genes: BE98_RS27100 or WP_000487652.1

41. glycerol-3-phosphate acyltransferase (C14:0) (G3PAT140), EC 2.3.1.15
   Glycerol 3-phosphate + Myristoyl-ACP (n-C14:0ACP) => 1-tetradecanoyl-sn-glycerol 3-phosphate + acyl carrier protein  (cytosol)
   Genes: (WP_001272796.1 or BE98_RS28280) or (BE98_RS09370 and BE98_RS22745)

42. 1-tetradecanoyl-sn-glycerol 3-phosphate O-acyltransferase (n-C14:0) (AGPAT140), EC 2.3.1.51
   1-tetradecanoyl-sn-glycerol 3-phosphate + Myristoyl-ACP (n-C14:0ACP) => acyl carrier protein + 1,2-ditetradecanoyl-sn-glycerol 3-phosphate  (cytosol)
   Genes: WP_000965712.1 or WP_001412666.1 or BE98_RS22535

43. Lysophospholipase L1 (2-acylglycerophosphotidate, n-C14:0) (LPLIPAL1A140), EC 3.1.1.5
   1-tetradecanoyl-sn-glycerol 3-phosphate + H2O => Glycerol 3-phosphate + H+ + tetradecanoate (n-C14:0)  (cytosol)
   Genes: BE98_RS27100 or WP_000487652.1

44. glycerol-3-phosphate acyltransferase (C14:1) (G3PAT141), EC 2.3.1.15
   Glycerol 3-phosphate + cis-tetradec-7-enoyl-[acyl-carrier protein] (n-C14:1) => 1-tetradec-7-enoyl-sn-glycerol 3-phosphate + acyl carrier protein  (cytosol)
   Genes: (BE98_RS28280 or WP_001272796.1) or (BE98_RS22745 and BE98_RS09370)

45. 1-tetradec-7-enoyl-sn-glycerol 3-phosphate O-acyltransferase (n-C14:1) (AGPAT141), EC 2.3.1.51
   1-tetradec-7-enoyl-sn-glycerol 3-phosphate + cis-tetradec-7-enoyl-[acyl-carrier protein] (n-C14:1) => acyl carrier protein + 1,2-ditetradec-7-enoyl-sn-glycerol 3-phosphate  (cytosol)
   Genes: BE98_RS22535 or WP_001412666.1 or WP_000965712.1

46. CDP-diacylglycerol synthetase (n-C14:1) (DASYN141), EC 2.7.7.41
   CTP + H+ + 1,2-ditetradec-7-enoyl-sn-glycerol 3-phosphate => CDP-1,2-ditetradec-7-enoylglycerol + Diphosphate  (cytosol)
   Genes: WP_000890958.1 or BE98_RS02320 or BE98_RS12495 or WP_000922446.1

47. CDP-Diacylglycerol pyrophostatase (n-C14:1) (CDAPPA141), EC 3.6.1.26
   CDP-1,2-ditetradec-7-enoylglycerol + H2O => CMP + 2 H+ + 1,2-ditetradec-7-enoyl-sn-glycerol 3-phosphate  (cytosol)
   Genes: WP_000708998.1 or BE98_RS27590

48. Phosphatidylglycerol synthase (n-C14:1) (PGSA141), EC 2.7.8.5
   CDP-1,2-ditetradec-7-enoylglycerol + Glycerol 3-phosphate => CMP + H+ + Phosphatidylglycerophosphate (ditetradec-7-enoyl, n-C14:1)  (cytosol)
   Genes: BE98_RS12490 or BE98_RS15620 or WP_001160187.1

49. phosphatidylglycerol phosphate phosphatase (n-C14:1) (PGPP141), EC 3.1.3.27
   H2O + Phosphatidylglycerophosphate (ditetradec-7-enoyl, n-C14:1) => Phosphatidylglycerol (ditetradec-7-enoyl, n-C14:1) + phosphate  (cytosol)
   Genes: (WP_000154043.1 or BE98_RS04140) or (BE98_RS11975 or WP_001256538.1)

50. Phosphatidylserine syntase (n-C14:1) (PSSA141), EC 2.7.8.8
   CDP-1,2-ditetradec-7-enoylglycerol + L-serine => CMP + H+ + phosphatidylserine (ditetradec-7-enoyl, n-C14:1)  (cytosol)
   Genes: BE98_RS20245

51. Phosphatidylserine decarboxylase (n-C14:1) (PSD141), EC 4.1.1.65
   H+ + phosphatidylserine (ditetradec-7-enoyl, n-C14:1) => CO2 + phosphatidylethanolamine (ditetradec-7-enoyl, n-C14:1)  (cytosol)
   Genes: BE98_RS28985

52. Lysophospholipase L1 (2-acylglycerophosphotidate, n-C14:1) (LPLIPAL1A141), EC 3.1.1.5
   1-tetradec-7-enoyl-sn-glycerol 3-phosphate + H2O => Glycerol 3-phosphate + H+ + tetradecenoate (n-C14:1)  (cytosol)
   Genes: BE98_RS27100 or WP_000487652.1

53. glycerol-3-phosphate acyltransferase (C16:0) (G3PAT160), EC 2.3.1.15
   Glycerol 3-phosphate + Palmitoyl-ACP (n-C16:0ACP) => 1-hexadecanoyl-sn-glycerol 3-phosphate + acyl carrier protein  (cytosol)
   Genes: (WP_001272796.1 or BE98_RS28280) or (BE98_RS22745 and BE98_RS09370)

54. palmitoyl-1-acylglycerol-3-phosphate O-acyltransferase (ACOAAGPAT160), EC 2.3.1.51
   1-hexadecanoyl-sn-glycerol 3-phosphate + Palmitoyl-CoA (n-C16:0CoA) => CoA + 1,2-dihexadecanoyl-sn-glycerol 3-phosphate  (cytosol)
   Genes: WP_000965712.1 or WP_001412666.1 or BE98_RS22535

55. CDP-diacylglycerol synthetase (n-C16:0) (DASYN160), EC 2.7.7.41
   CTP + H+ + 1,2-dihexadecanoyl-sn-glycerol 3-phosphate => CDP-1,2-dihexadecanoylglycerol + Diphosphate  (cytosol)
   Genes: WP_000890958.1 or BE98_RS02320 or WP_000922446.1 or BE98_RS12495

56. CDP-Diacylglycerol pyrophostatase (n-C16:0) (CDAPPA160), EC 3.6.1.26
   CDP-1,2-dihexadecanoylglycerol + H2O => CMP + 2 H+ + 1,2-dihexadecanoyl-sn-glycerol 3-phosphate  (cytosol)
   Genes: BE98_RS27590 or WP_000708998.1

57. Phosphatidylglycerol synthase (n-C16:0) (PGSA160), EC 2.7.8.5
   CDP-1,2-dihexadecanoylglycerol + Glycerol 3-phosphate => CMP + H+ + Phosphatidylglycerophosphate (dihexadecanoyl, n-C16:0)  (cytosol)
   Genes: BE98_RS12490 or BE98_RS15620 or WP_001160187.1

58. phosphatidylglycerol phosphate phosphatase (n-C16:0) (PGPP160), EC 3.1.3.27
   H2O + Phosphatidylglycerophosphate (dihexadecanoyl, n-C16:0) => Phosphatidylglycerol (dihexadecanoyl, n-C16:0) + phosphate  (cytosol)
   Genes: (WP_000154043.1 or BE98_RS04140) or (BE98_RS11975 or WP_001256538.1)

59. Phosphatidylserine syntase (n-C16:0) (PSSA160), EC 2.7.8.8
   CDP-1,2-dihexadecanoylglycerol + L-serine => CMP + H+ + phosphatidylserine (dihexadecanoyl, n-C16:0)  (cytosol)
   Genes: BE98_RS20245

60. Phosphatidylserine decarboxylase (n-C16:0) (PSD160), EC 4.1.1.65
   H+ + phosphatidylserine (dihexadecanoyl, n-C16:0) => CO2 + phosphatidylethanolamine (dihexadecanoyl, n-C16:0)  (cytosol)
   Genes: BE98_RS28985

61. 1-hexadecanoyl-sn-glycerol 3-phosphate O-acyltransferase (n-C16:0) (AGPAT160), EC 2.3.1.51
   1-hexadecanoyl-sn-glycerol 3-phosphate + Palmitoyl-ACP (n-C16:0ACP) => acyl carrier protein + 1,2-dihexadecanoyl-sn-glycerol 3-phosphate  (cytosol)
   Genes: BE98_RS22535 or WP_001412666.1 or WP_000965712.1

62. Lysophospholipase L1 (2-acylglycerophosphotidate, n-C16:0) (LPLIPAL1A160), EC 3.1.1.5
   1-hexadecanoyl-sn-glycerol 3-phosphate + H2O => Glycerol 3-phosphate + H+ + Hexadecanoate (n-C16:0)  (cytosol)
   Genes: WP_000487652.1 or BE98_RS27100

63. glycerol-3-phosphate acyltransferase (C16:1) (G3PAT161), EC 2.3.1.15
   Glycerol 3-phosphate + cis-hexadec-9-enoyl-[acyl-carrier protein] (n-C16:1) => 1-hexadec-9-enoyl-sn-glycerol 3-phosphate + acyl carrier protein  (cytosol)
   Genes: (BE98_RS28280 or WP_001272796.1) or (BE98_RS09370 and BE98_RS22745)

64. 1-hexadec-7-enoyl-sn-glycerol 3-phosphate O-acyltransferase (n-C16:1) (AGPAT161), EC 2.3.1.51
   1-hexadec-9-enoyl-sn-glycerol 3-phosphate + cis-hexadec-9-enoyl-[acyl-carrier protein] (n-C16:1) => acyl carrier protein + 1,2-dihexadec-9-enoyl-sn-glycerol 3-phosphate  (cytosol)
   Genes: WP_000965712.1 or WP_001412666.1 or BE98_RS22535

65. CDP-diacylglycerol synthetase (n-C16:1) (DASYN161), EC 2.7.7.41
   CTP + H+ + 1,2-dihexadec-9-enoyl-sn-glycerol 3-phosphate => CDP-1,2-dihexadec-9-enoylglycerol + Diphosphate  (cytosol)
   Genes: BE98_RS02320 or WP_000890958.1 or BE98_RS12495 or WP_000922446.1

66. CDP-Diacylglycerol pyrophostatase (n-C16:1) (CDAPPA161), EC 3.6.1.26
   CDP-1,2-dihexadec-9-enoylglycerol + H2O => CMP + 2 H+ + 1,2-dihexadec-9-enoyl-sn-glycerol 3-phosphate  (cytosol)
   Genes: BE98_RS27590 or WP_000708998.1

67. Phosphatidylglycerol synthase (n-C16:1) (PGSA161), EC 2.7.8.5
   CDP-1,2-dihexadec-9-enoylglycerol + Glycerol 3-phosphate => CMP + H+ + Phosphatidylglycerophosphate (dihexadec-9-enoyl, n-C16:1)  (cytosol)
   Genes: WP_001160187.1 or BE98_RS15620 or BE98_RS12490

68. phosphatidylglycerol phosphate phosphatase (n-C16:1) (PGPP161), EC 3.1.3.27
   H2O + Phosphatidylglycerophosphate (dihexadec-9-enoyl, n-C16:1) => Phosphatidylglycerol (dihexadec-9-enoyl, n-C16:1) + phosphate  (cytosol)
   Genes: (WP_000154043.1 or BE98_RS04140) or (BE98_RS11975 or WP_001256538.1)

69. Phosphatidylserine syntase (n-C16:1) (PSSA161), EC 2.7.8.8
   CDP-1,2-dihexadec-9-enoylglycerol + L-serine => CMP + H+ + phosphatidylserine (dihexadec-9-enoyl, n-C16:1)  (cytosol)
   Genes: BE98_RS20245

70. Phosphatidylserine decarboxylase (n-C16:1) (PSD161), EC 4.1.1.65
   H+ + phosphatidylserine (dihexadec-9-enoyl, n-C16:1) => CO2 + phosphatidylethanolamine (dihexadec-9enoyl, n-C16:1)  (cytosol)
   Genes: BE98_RS28985

71. Lysophospholipase L1 (2-acylglycerophosphotidate, n-C16:1) (LPLIPAL1A161), EC 3.1.1.5
   1-hexadec-9-enoyl-sn-glycerol 3-phosphate + H2O => Glycerol 3-phosphate + H+ + Hexadecenoate (n-C16:1)  (cytosol)
   Genes: BE98_RS27100 or WP_000487652.1

72. glycerol-3-phosphate acyltransferase (C18:0) (G3PAT180), EC 2.3.1.15
   Glycerol 3-phosphate + Octadecanoyl-ACP (n-C18:0ACP) => 1-octadecanoyl-sn-glycerol 3-phosphate + acyl carrier protein  (cytosol)
   Genes: (WP_001272796.1 or BE98_RS28280) or (BE98_RS22745 and BE98_RS09370)

73. stearoyl-1-acylglycerol-3-phosphate O-acyltransferase (ACOAAGPAT180), EC 2.3.1.51
   1-octadecanoyl-sn-glycerol 3-phosphate + Stearoyl-CoA (n-C18:0CoA) => CoA + 1,2-dioctadecanoyl-sn-glycerol 3-phosphate  (cytosol)
   Genes: BE98_RS22535 or WP_000965712.1 or WP_001412666.1

74. CDP-diacylglycerol synthetase (n-C18:0) (DASYN180), EC 2.7.7.41
   CTP + H+ + 1,2-dioctadecanoyl-sn-glycerol 3-phosphate => CDP-1,2-dioctadecanoylglycerol + Diphosphate  (cytosol)
   Genes: BE98_RS02320 or WP_000890958.1 or BE98_RS12495 or WP_000922446.1

75. CDP-Diacylglycerol pyrophostatase (n-C18:0) (CDAPPA180), EC 3.6.1.26
   CDP-1,2-dioctadecanoylglycerol + H2O => CMP + 2 H+ + 1,2-dioctadecanoyl-sn-glycerol 3-phosphate  (cytosol)
   Genes: WP_000708998.1 or BE98_RS27590

76. Phosphatidylglycerol synthase (n-C18:0) (PGSA180), EC 2.7.8.5
   CDP-1,2-dioctadecanoylglycerol + Glycerol 3-phosphate => CMP + H+ + Phosphatidylglycerophosphate (dioctadecanoyl, n-C18:0)  (cytosol)
   Genes: BE98_RS15620 or WP_001160187.1 or BE98_RS12490

77. phosphatidylglycerol phosphate phosphatase (n-C18:0) (PGPP180), EC 3.1.3.27
   H2O + Phosphatidylglycerophosphate (dioctadecanoyl, n-C18:0) => Phosphatidylglycerol (dioctadecanoyl, n-C18:0) + phosphate  (cytosol)
   Genes: (BE98_RS04140 or WP_000154043.1) or (BE98_RS11975 or WP_001256538.1)

78. Phosphatidylserine syntase (n-C18:0) (PSSA180), EC 2.7.8.8
   CDP-1,2-dioctadecanoylglycerol + L-serine => CMP + H+ + phosphatidylserine (dioctadecanoyl, n-C18:0)  (cytosol)
   Genes: BE98_RS20245

79. Phosphatidylserine decarboxylase (n-C18:0) (PSD180), EC 4.1.1.65
   H+ + phosphatidylserine (dioctadecanoyl, n-C18:0) => CO2 + phosphatidylethanolamine (dioctadecanoyl, n-C18:0)  (cytosol)
   Genes: BE98_RS28985

80. 1-octadecanoyl-sn-glycerol 3-phosphate O-acyltransferase (n-C18:0) (AGPAT180), EC 2.3.1.51
   1-octadecanoyl-sn-glycerol 3-phosphate + Octadecanoyl-ACP (n-C18:0ACP) => acyl carrier protein + 1,2-dioctadecanoyl-sn-glycerol 3-phosphate  (cytosol)
   Genes: WP_000965712.1 or WP_001412666.1 or BE98_RS22535

81. Lysophospholipase L1 (2-acylglycerophosphotidate, n-C18:0) (LPLIPAL1A180), EC 3.1.1.5
   1-octadecanoyl-sn-glycerol 3-phosphate + H2O => Glycerol 3-phosphate + H+ + octadecanoate (n-C18:0)  (cytosol)
   Genes: BE98_RS27100 or WP_000487652.1

82. glycerol-3-phosphate acyltransferase (C18:1) (G3PAT181), EC 2.3.1.15
   Glycerol 3-phosphate + cis-octadec-11-enoyl-[acyl-carrier protein] (n-C18:1) => 1-octadec-11-enoyl-sn-glycerol 3-phosphate + acyl carrier protein  (cytosol)
   Genes: (BE98_RS28280 or WP_001272796.1) or (BE98_RS09370 and BE98_RS22745)

83. 1-octadec-7-enoyl-sn-glycerol 3-phosphate O-acyltransferase (n-C18:1) (AGPAT181), EC 2.3.1.51
   1-octadec-11-enoyl-sn-glycerol 3-phosphate + cis-octadec-11-enoyl-[acyl-carrier protein] (n-C18:1) => acyl carrier protein + 1,2-dioctadec-11-enoyl-sn-glycerol 3-phosphate  (cytosol)
   Genes: WP_001412666.1 or WP_000965712.1 or BE98_RS22535

84. CDP-diacylglycerol synthetase (n-C18:1) (DASYN181), EC 2.7.7.41
   CTP + H+ + 1,2-dioctadec-11-enoyl-sn-glycerol 3-phosphate => CDP-1,2-dioctadec-11-enoylglycerol + Diphosphate  (cytosol)
   Genes: BE98_RS12495 or WP_000922446.1 or BE98_RS02320 or WP_000890958.1

85. CDP-Diacylglycerol pyrophostatase (n-C18:1) (CDAPPA181), EC 3.6.1.26
   CDP-1,2-dioctadec-11-enoylglycerol + H2O => CMP + 2 H+ + 1,2-dioctadec-11-enoyl-sn-glycerol 3-phosphate  (cytosol)
   Genes: WP_000708998.1 or BE98_RS27590

86. Phosphatidylglycerol synthase (n-C18:1) (PGSA181), EC 2.7.8.5
   CDP-1,2-dioctadec-11-enoylglycerol + Glycerol 3-phosphate => CMP + H+ + Phosphatidylglycerophosphate (dioctadec-11-enoyl, n-C18:1)  (cytosol)
   Genes: BE98_RS15620 or WP_001160187.1 or BE98_RS12490

87. phosphatidylglycerol phosphate phosphatase (n-C18:1) (PGPP181), EC 3.1.3.27
   H2O + Phosphatidylglycerophosphate (dioctadec-11-enoyl, n-C18:1) => Phosphatidylglycerol (dioctadec-11-enoyl, n-C18:1) + phosphate  (cytosol)
   Genes: (WP_000154043.1 or BE98_RS04140) or (BE98_RS11975 or WP_001256538.1)

88. Phosphatidylserine syntase (n-C18:1) (PSSA181), EC 2.7.8.8
   CDP-1,2-dioctadec-11-enoylglycerol + L-serine => CMP + H+ + phosphatidylserine (dioctadec-11-enoyl, n-C18:1)  (cytosol)
   Genes: BE98_RS20245

89. Phosphatidylserine decarboxylase (n-C18:1) (PSD181), EC 4.1.1.65
   H+ + phosphatidylserine (dioctadec-11-enoyl, n-C18:1) => CO2 + phosphatidylethanolamine (dioctadec-11-enoyl, n-C18:1)  (cytosol)
   Genes: BE98_RS28985

90. Lysophospholipase L1 (2-acylglycerophosphotidate, n-C18:1) (LPLIPAL1A181), EC 3.1.1.5
   1-octadec-11-enoyl-sn-glycerol 3-phosphate + H2O => Glycerol 3-phosphate + H+ + octadecenoate (n-C18:1)  (cytosol)
   Genes: WP_000487652.1 or BE98_RS27100

91. anteisopentadecanoyl-glycerol-3-phosphate O-acyltransferase (G3PATAI15), EC 2.3.1.15
   fa4coa,Anteiso-C15:0 CoA Anteisopentadecanoyl-CoA + Glycerol 3-phosphate + H+ => 1-anteisopentadecanoyl-sn-glycerol 3-phosphate (12-methyl-tetradecanoyl, anteiso-C15) + CoA  (cytosol)
   Genes: (BE98_RS28280 or WP_001272796.1) or (BE98_RS09370 and BE98_RS22745)

92. anteisopentadecanoyl-1-acylglycerol-3-phosphate O-acyltransferase (ACOAAGPATAI15), EC 2.3.1.51
   1-anteisopentadecanoyl-sn-glycerol 3-phosphate (12-methyl-tetradecanoyl, anteiso-C15) + fa4coa,Anteiso-C15:0 CoA Anteisopentadecanoyl-CoA => CoA + H+ + 1,2-dianteisopentadecanoyl-sn-glycerol 3-phosphate (12-methyl-tetradecanoyl, anteiso-C15)  (cytosol)
   Genes: BE98_RS22535 or WP_001412666.1 or WP_000965712.1

93. anteisopentadecanoyl-phosphatidate cytidylyltransferase (DASYNAI15), EC 2.7.7.41
   CTP + H+ + 1,2-dianteisopentadecanoyl-sn-glycerol 3-phosphate (12-methyl-tetradecanoyl, anteiso-C15) => CDP-1,2-dianteisopentadecanoylglycerol (12-methyl-tetradecanoyl, anteiso-C15) + Diphosphate  (cytosol)
   Genes: BE98_RS12495 or WP_000922446.1 or WP_000890958.1 or BE98_RS02320

94. anteisopentadecanoyl-CDPdiacylglycerolsn-glycerol-3-phosphate 3-phosphatidyltransferase (PGSAAI15), EC 2.7.8.5
   CDP-1,2-dianteisopentadecanoylglycerol (12-methyl-tetradecanoyl, anteiso-C15) + Glycerol 3-phosphate => CMP + H+ + Phosphatidylglycerophosphate (12-methyl-tetradecanoyl, anteiso-C15)  (cytosol)
   Genes: BE98_RS12490 or BE98_RS15620 or WP_001160187.1

95. anteisopentadecanoyl-Phosphatidylglycerophosphate phosphohydrolase (PGPPAI15), EC 3.1.3.27
   H2O + Phosphatidylglycerophosphate (12-methyl-tetradecanoyl, anteiso-C15) => Phosphatidylglycerol (12-methyl-tetradecanoyl, anteiso-C15) + phosphate  (cytosol)
   Genes: (BE98_RS04140 or WP_000154043.1) or (WP_001256538.1 or BE98_RS11975)

96. anteisopentadecanoyl-CDPdiacylglycerol-serine O-phosphatidyltransferase (PSSAAI15), EC 2.7.8.8
   CDP-1,2-dianteisopentadecanoylglycerol (12-methyl-tetradecanoyl, anteiso-C15) + L-serine => CMP + H+ + Phosphatidylserine (12-methyl-tetradecanoyl, anteiso-C15)  (cytosol)
   Genes: BE98_RS20245

97. anteisopentadecanoyl-phosphatidylserine decarboxylase (PSDAI15), EC 4.1.1.65
   H+ + Phosphatidylserine (12-methyl-tetradecanoyl, anteiso-C15) => CO2 + Phosphatidylethanolamine (12-methyl-tetradecanoyl, anteiso-C15)  (cytosol)
   Genes: BE98_RS28985

98. anteisoheptadecanoyl-glycerol-3-phosphate O-acyltransferase (G3PATAI17), EC 2.3.1.15
   fa12coa,Anteiso-C17:0 CoA Anteisoheptadecanoyl-CoA + Glycerol 3-phosphate => 1-anteisoheptadecanoyl-sn-glycerol 3-phosphate (14-methyl-hexadecanoyl, anteiso-C17) + CoA  (cytosol)
   Genes: (BE98_RS28280 or WP_001272796.1) or (BE98_RS09370 and BE98_RS22745)

99. anteisoheptadecanoyl-1-acylglycerol-3-phosphate O-acyltransferase (ACOAAGPATAI17), EC 2.3.1.51
   1-anteisoheptadecanoyl-sn-glycerol 3-phosphate (14-methyl-hexadecanoyl, anteiso-C17) + fa12coa,Anteiso-C17:0 CoA Anteisoheptadecanoyl-CoA => CoA + 1,2-dianteisoheptadecanoyl-sn-glycerol 3-phosphate (14-methyl-hexadecanoyl, anteiso-C17)  (cytosol)
   Genes: BE98_RS22535 or WP_000965712.1 or WP_001412666.1

100. anteisoheptadecanoyl-phosphatidate cytidylyltransferase (DASYNAI17), EC 2.7.7.41
   CTP + H+ + 1,2-dianteisoheptadecanoyl-sn-glycerol 3-phosphate (14-methyl-hexadecanoyl, anteiso-C17) => CDP-1,2-dianteisoheptadecanoylglycerol (14-methyl-hexadecanoyl, anteiso-C17) + Diphosphate  (cytosol)
   Genes: WP_000922446.1 or BE98_RS12495 or BE98_RS02320 or WP_000890958.1

101. anteisoheptadecanoyl-CDPdiacylglycerolsn-glycerol-3-phosphate 3-phosphatidyltransferase (PGSAAI17), EC 2.7.8.5
   CDP-1,2-dianteisoheptadecanoylglycerol (14-methyl-hexadecanoyl, anteiso-C17) + Glycerol 3-phosphate => CMP + H+ + Phosphatidylglycerophosphate (14-methyl-hexadecanoyl, anteiso-C17)  (cytosol)
   Genes: WP_001160187.1 or BE98_RS15620 or BE98_RS12490

102. anteisoheptadecanoyl-Phosphatidylglycerophosphate phosphohydrolase (PGPPAI17), EC 3.1.3.27
   H2O + Phosphatidylglycerophosphate (14-methyl-hexadecanoyl, anteiso-C17) => Phosphatidylglycerol (14-methyl-hexadecanoyl, anteiso-C17) + phosphate  (cytosol)
   Genes: (BE98_RS04140 or WP_000154043.1) or (WP_001256538.1 or BE98_RS11975)

103. anteisoheptadecanoyl-CDPdiacylglycerol-serine O-phosphatidyltransferase (PSSAAI17), EC 2.7.8.8
   CDP-1,2-dianteisoheptadecanoylglycerol (14-methyl-hexadecanoyl, anteiso-C17) + L-serine => CMP + H+ + Phosphatidylserine (14-methyl-hexadecanoyl, anteiso-C17)  (cytosol)
   Genes: BE98_RS20245